EMBL GEMs Anaerotruncus colihominis DSM 17241: Arginine and proline metabolism
Organism: Anaerotruncus colihominis DSM 17241
26 reactions and 18 genes.
The model file names no subsystems; reactions are grouped by the subsystem or pathway that their identifiers have in BiGG, VMH, KEGG or MetaCyc, so a group may be only a fragment of its pathway.

1. Acetylornithine deacetylase, EC 3.5.1.16
   N2-Acetyl-L-ornithine + H2O => Acetate + Ornithine  (cytosol)
   Genes: NQ528_RS02720

2. Ornithine carbamoyltransferase, EC 2.1.3.3
   Carbamoyl phosphate + Ornithine <=> L-Citrulline + H+ + Phosphate  (cytosol)
   Genes: argF or ygeW

3. Argininosuccinate synthase, EC 6.3.4.5
   L-Aspartate + ATP + L-Citrulline => AMP + N(omega)-(L-Arginino)succinate + H+ + Diphosphate  (cytosol)
   Genes: NQ528_RS17260

4. Argininosuccinate lyase, EC 4.3.2.1
   N(omega)-(L-Arginino)succinate <=> L-Arginine + Fumarate  (cytosol)
   Genes: argH

5. Arginine decarboxylase, EC 4.1.1.19
   L-Arginine + H+ => Agmatine + CO2  (cytosol)
   Genes: NQ528_RS17655

6. Ornithine Decarboxylase, EC 4.1.1.17
   H+ + Ornithine => CO2 + Putrescine  (cytosol)
   Genes: NQ528_RS17655

7. Spermidine synthase, EC 2.5.1.16
   S-Adenosylmethioninamine + Putrescine => 5-Methylthioadenosine + H+ + Spermidine  (cytosol)

8. Methylthioadenosine nucleosidase, EC 3.2.2.9
   5-Methylthioadenosine + H2O => 5-Methylthio-D-ribose + Adenine  (cytosol)
   Genes: NQ528_RS07185

9. 5-methylthioribose kinase, EC 2.7.1.100
   5-Methylthio-D-ribose + ATP => ADP + H+ + 5-Methylthio-5-deoxy-D-ribose 1-phosphate  (cytosol)
   Genes: mtnK

10. 5-methylthioribose-1-phosphate isomerase, EC 5.3.1.23
   5-Methylthio-5-deoxy-D-ribose 1-phosphate <=> 5-Methylthio-5-deoxy-D-ribulose 1-phosphate  (cytosol)
   Genes: mtnA

11. 5-Methylthio-5-deoxy-D-ribulose 1-phosphate dehydratase, EC 4.2.1.109
   5-Methylthio-5-deoxy-D-ribulose 1-phosphate => H2O + 2,3-diketo-5-methylthio-1-phosphopentane  (cytosol)

12. 2,3-diketo-5-methylthio-1-phosphopentane degradation reaction
   3 H2O + 2 NAD+ + 2,3-diketo-5-methylthio-1-phosphopentane => Formate + 4 H+ + 2 NADH + Phosphate + 2-keto-4-methylthiobutyrate  (cytosol)

13. 2-keto-4-methylthiobutyrate transamination, EC 2.6.1.5, 2.6.1.57
   L-Glutamate + 2-keto-4-methylthiobutyrate => 2-Oxoglutarate + L-Methionine  (cytosol)
   Genes: nikB

14. Acetylornithine transaminase, EC 2.6.1.11
   N2-Acetyl-L-ornithine + 2-Oxoglutarate <=> N-Acetyl-L-glutamate 5-semialdehyde + L-Glutamate  (cytosol)
   Genes: NQ528_RS17235

15. N-acetyl-g-glutamyl-phosphate reductase, EC 1.2.1.38
   N-Acetyl-L-glutamate 5-semialdehyde + NADP+ + Phosphate <=> N-Acetyl-L-glutamyl 5-phosphate + H+ + NADPH  (cytosol)
   Genes: argC

16. N-acetylornithine deacetylase
   N-Acetyl-L-glutamate 5-semialdehyde + H2O => Acetate + L-Glutamate 5-semialdehyde  (cytosol)
   Genes: NQ528_RS02720

17. L-glutamate 5-semialdehyde dehydratase (spontaneous)
   L-Glutamate 5-semialdehyde => 1-Pyrroline-5-carboxylate + H+ + H2O  (cytosol)
   Genes: none (spontaneous)

18. Pyrroline-5-carboxylate reductase, EC 1.5.1.2
   1-Pyrroline-5-carboxylate + 2 H+ + NADPH => NADP+ + L-Proline  (cytosol)
   Genes: proC

19. Pyrroline-5-carboxylate reductase(nadh), EC 1.5.99.8
   1-Pyrroline-5-carboxylate + 2 H+ + NADH => NAD+ + L-Proline  (cytosol)
   Genes: proC

20. N-acetylglutamate synthase, EC 2.3.1.1
   Acetyl-CoA + L-Glutamate => N-Acetyl-L-glutamate + CoA + H+  (cytosol)
   Genes: argJ

21. Acetylglutamate kinase, EC 2.7.2.8
   N-Acetyl-L-glutamate + ATP => N-Acetyl-L-glutamyl 5-phosphate + ADP  (cytosol)
   Genes: argB

22. Glutamate 5-kinase, EC 2.7.2.11
   ATP + L-Glutamate => ADP + L-Glutamate 5-phosphate  (cytosol)
   Genes: WP_006876876.1

23. Glutamate-5-semialdehyde dehydrogenase, EC 1.2.1.41
   L-Glutamate 5-phosphate + H+ + NADPH => L-Glutamate 5-semialdehyde + NADP+ + Phosphate  (cytosol)
   Genes: NQ528_RS01450

24. Ornithine transaminase, EC 2.6.1.13
   2-Oxoglutarate + Ornithine => L-Glutamate + L-Glutamate 5-semialdehyde  (cytosol)
   Genes: NQ528_RS17235

25. Adenosylmethionine decarboxylase, EC 4.1.1.50
   S-Adenosyl-L-methionine + H+ => S-Adenosylmethioninamine + CO2  (cytosol)

26. Succinate-semialdehyde dehydrogenase (NAD), EC 1.2.1.24
   H2O + NAD+ + Succinic semialdehyde => 2 H+ + NADH + Succinate  (cytosol)
   Genes: NQ528_RS13440

Genes: argB, argJ, NQ528_RS02720, NQ528_RS17235, argC, NQ528_RS17655, argH, NQ528_RS17260, NQ528_RS01450, WP_006876876.1, NQ528_RS07185, mtnA, mtnK, argF, ygeW, proC, NQ528_RS13440, nikB